No description (dengxiao01/model_contorl): Cofactor and Prosthetic Group Biosynthesis
Organism: Gloeobacter violaceus PCC 7421
21 reactions and 23 genes.
The model file names no subsystems; reactions are grouped by the subsystem or pathway that their identifiers have in BiGG, VMH, KEGG or MetaCyc, so a group may be only a fragment of its pathway.

- H(+) + ADP + glutathione + phosphate ⇌ glycine + ATP + L-gamma-glutamyl-L-cysteine in the generic compartment 1. mnxr100450 (EC 6.3.2.3), encoded by gshB;gll3682.
- H(+) + ADP + (R)-4'-phosphopantothenate ⇌ ATP + (R)-pantothenate in the generic compartment 1. mnxr103050 (EC 2.7.1.33), encoded by coaX;glr2994.
- diphosphate + H(+) + AMP + (R)-pantothenate ⇌ beta-alanine + ATP + (R)-pantoate in the generic compartment 1. mnxr102345 (EC 6.3.2.1), encoded by panC/cmk;gll1806.
- L-aspartate + H(+) ⇌ CO2 + beta-alanine in the generic compartment 1. mnxr96077 (EC 4.1.1.11, 4.1.1.15), encoded by panD1;glr2845 or panD2;glr4228.
- 4-CDP-2-C-methyl-D-erythritol 2-phosphate + H(+) + ADP ⇌ ATP + 4-CDP-2-C-methyl-D-erythritol in the generic compartment 1. mnxr153163 (EC 2.7.1.148), encoded by ispE;gll0102.
- H(+) + 1-deoxy-D-xylulose 5-phosphate + NADPH ⇌ NADP(+) + 2-C-methyl-D-erythritol 4-phosphate in the generic compartment 1. mnxr153413 (EC 1.1.1.267), encoded by dxr;gll2252.
- H(+) + ADP + NADP(+) ⇌ ATP + NAD(+) in the generic compartment 1. mnxr101882 (EC 2.7.1.23), encoded by nadK1;gll0473 or nadK2;gll3525.
- 7-aminomethyl-7-carbaguanine + 2 NADP(+) ⇌ 3 H(+) + 7-cyano-7-deazaguanine + 2 NADPH in the generic compartment 1. mnxr183202 (EC 1.7.1.13), encoded by queF;gll3593.
- H(+) + ADP + 7-cyano-7-deazaguanine + phosphate + H2O ⇌ ATP + NH4(+) + 7-carboxy-7-deazaguanine in the generic compartment 1. mnxr173887 (EC 6.3.4.20), encoded by queC;gll3037.
- hydroxymethylbilane + 4 NH4(+) ⇌ 4 porphobilinogen + H2O in the generic compartment 1. mnxr100658 (EC 2.5.1.61, 4.3.1.8), encoded by hemC;glr3212.
- H(+) + 6-carboxy-5,6,7,8-tetrahydropterin ⇌ NH4(+) + 7-carboxy-7-deazaguanine in the generic compartment 1. mnxr183276 (EC 4.3.99.3), encoded by queE;gll3036.
- (6R)-5,10-methylene-5,6,7,8-tetrahydrofolate + 3-methyl-2-oxobutanoate + H2O ⇌ (6S)-5,6,7,8-tetrahydrofolate + 2-dehydropantoate in the generic compartment 1. mnxr188445 (EC 2.1.2.11), encoded by panB;gll0762.
- 4-amino-2-methyl-5-(diphosphooxymethyl)pyrimidine + H(+) + 4-methyl-5-(2-phosphooxyethyl)-thiazole ⇌ diphosphate + thiamine phosphate in the generic compartment 1. mnxr188922 (EC 2.5.1.3), encoded by thiE;gll0403.
- GTP + H2O ⇌ H(+) + 7,8-dihydroneopterin 3'-triphosphate + formate in the generic compartment 1. mnxr189646 (EC 3.5.4.16), encoded by folE;gll1580.
- 3'-dephospho-CoA + ATP ⇌ H(+) + ADP + CoA in the generic compartment 1. mnxr190944 (EC 2.7.1.24), encoded by coaE;glr2134.
- 2 CO2 + protoporphyrinogen IX + 2 H2O ⇌ 2 H(+) + O2 + coproporphyrinogen III in the generic compartment 1. mnxr96880 (EC 1.3.3.3), encoded by hemF;gll3876.
- 4 CO2 + coproporphyrinogen III ⇌ 4 H(+) + uroporphyrinogen III in the generic compartment 1. mnxr105140 (EC 4.1.1.37), encoded by hemE;gll3877.
- (4R,5S)-dethiobiotin + 3 H(+) + ADP + phosphate ⇌ (7R,8S)-7,8-diammoniononanoate + CO2 + ATP in the generic compartment 1. mnxr97180 (EC 6.3.3.3), encoded by bioD;gll3509.
- protoporphyrin IX + Fe(2+) ⇌ 2 H(+) + heme b in the generic compartment 1. mnxr99471 (EC 4.99.1.1), encoded by hemH;gll0839.
- (2E,6E)-farnesyl diphosphate + heme b + H2O ⇌ Fe(II)-heme o + diphosphate in the generic compartment 1. mnxr115959 (EC 2.5.1.-, 2.5.1.141), encoded by ctaB;glr2166.
- (S)-4-amino-5-oxopentanoate ⇌ 5-aminolevulinate in the generic compartment 1. mnxr99850 (EC 5.4.3.8), encoded by hemL;glr0071.